AGORA2 Escherichia coli KTE181: Propanoate metabolism
Organism: Escherichia coli KTE181
19 reactions and 39 genes.

reaction | equation | compartment | EC | gene rule | PMID
S Propane 1 2 diol dehydratase | (S)-propane-1,2-diol -> Water + Propanal | cytosol | 4.2.1.28 | A139_RS15765 or (WP_001090585.1 or A139_RS15755) or (WP_000405037.1 or A139_RS15760) | -
2-Hydroxybutyrate:NAD+ Oxidoreductase | 2-Hydroxybutyrate + Nicotinamide adenine dinucleotide <-> 2-Oxobutanoate + proton + Nicotinamide adenine dinucleotide - reduced | cytosol | 1.1.1.27 | A139_RS07185 | -
2-Oxobutanoate formate lyase | 2-Oxobutanoate + Coenzyme A -> Formate + Propanoyl-CoA | cytosol | 2.3.1.54 | (A139_RS05445 or A139_RS22735 or A139_RS09720) or A139_RS09720 | -
2-Methylcitrate Synthase | Water + Oxaloacetate + Propanoyl-CoA -> 2-methylcitrate(3-) + Coenzyme A + proton | cytosol | 2.3.3.5 | (A139_RS01195 or WP_001285890.1) or A139_RS05130 | -
2-methylcitrate dehydratase | 2-methylcitrate(3-) -> (Z)-but-2-ene-1,2,3-tricarboxylate + Water | cytosol | 4.2.1.79 | WP_001275859.1 or A139_RS01190 | -
2-methylisocitrate dehydratase | (Z)-but-2-ene-1,2,3-tricarboxylate + Water -> (2S,3R)-3-hydroxybutane-1,2,3-tricarboxylate | cytosol | 4.2.1.99 | - | -
methylisocitrate lyase | (2S,3R)-3-hydroxybutane-1,2,3-tricarboxylate <-> Pyruvate + Succinate | cytosol | 4.1.3.30 | WP_000052176.1 or A139_RS01200 | -
Malonyl CoA pyruvate carboxytransferase | Malonyl-CoA + Pyruvate <-> Acetyl-CoA + Oxaloacetate | cytosol | - | A139_RS03990 | -
Acetate--acrylate CoA-transferase | Acetyl-CoA + acrylate <-> Acetate + acryloyl-CoA(4-) | cytosol | - | WP_001532487.1 | -
S 2 Methyl 3 oxopropanoyl CoA pyruvate carboxyltransferase | (S)-methylmalonyl-CoA(5-) + Pyruvate <-> Oxaloacetate + Propanoyl-CoA | cytosol | - | A139_RS03990 | -
Propanoyl-CoA:acetyl-CoA C-acyltransferase | choloyl-CoA(4-) + Propanoyl-CoA <-> 3alpha,7alpha,12alpha-trihydroxy-24-oxo-5beta-cholestan-26-oyl-CoA(4-) + Coenzyme A | cytosol | - | A139_RS01150 or WP_001445686.1 | -
Phosphate acetyltransferase | hydrogenphosphate + Propanoyl-CoA -> Coenzyme A + Propanoyl phosphate | cytosol | 2.3.1.8 | A139_RS14100 or WP_000582992.1 or WP_000086716.1 | -
Propionate kinase | ADP + Propanoyl phosphate <-> ATP + Propionate | cytosol | 2.7.2.1 | (WP_000095707.1 or A139_RS14105 or A139_RS09715) or (A139_RS09715 or WP_001297162.1) or (WP_001297162.1 or A139_RS09715) | -
Acetate Coenzyme A Ligase (ADP-Forming) | ATP + Coenzyme A + Propionate -> ADP + hydrogenphosphate + Propanoyl-CoA | cytosol | 6.2.1.13 | (WP_000010251.1 or A139_RS01185) and (WP_000078200.1 or A139_RS04825) | -
Acetyl Coenzyme A Synthase (Propionate) | ATP + Coenzyme A + Propionate -> AMP + Propanoyl-CoA + Diphosphate | cytosol | 6.2.1.17 | WP_000010251.1 or A139_RS01185 | -
3-Hydroxypropionate Dehydrogenase | 3-hydroxypropionate + Nicotinamide adenine dinucleotide <-> proton + 3-oxopropanoate + Nicotinamide adenine dinucleotide - reduced | cytosol | 1.1.1.59 | A139_RS18545 | -
3-Oxopropanoate:NADP+ oxidoreductase (decarboxylating, CoA-acetylating) | Coenzyme A + 3-oxopropanoate + Nicotinamide adenine dinucleotide phosphate <-> proton + Malonyl-CoA + Nicotinamide adenine dinucleotide phosphate - reduced | cytosol | - | WP_000799946.1 or WP_001289182.1 or A139_RS08255 | -
Acetoacetyl Coenzyme A:Acetate Coa-Transferase | Acetoacetate + ATP + Coenzyme A -> Acetoacetyl-CoA + AMP + Diphosphate | cytosol | 6.2.1.16 | unknown gene and (A139_RS17135 or WP_001295492.1) | -
Methylmalonyl-CoA mutase | Succinyl-CoA <-> (R)-methylmalonyl-CoA(5-) | cytosol | 5.4.99.2 | A139_RS11115 or WP_000073260.1 | -

Genes: A139_RS15765, WP_001090585.1, A139_RS15755, WP_000405037.1, A139_RS15760, A139_RS07185, A139_RS18545, A139_RS17135, WP_001295492.1, WP_000010251.1, A139_RS01185, WP_000078200.1, A139_RS04825, WP_001532487.1, A139_RS03990, WP_001275859.1, A139_RS01190, WP_000052176.1, A139_RS01200, A139_RS01195, WP_001285890.1, A139_RS05130, A139_RS11115, WP_000073260.1, WP_000799946.1, WP_001289182.1, A139_RS08255, A139_RS05445, A139_RS22735, A139_RS09720, WP_000095707.1, A139_RS14105, A139_RS09715, WP_001297162.1, A139_RS01150, WP_001445686.1, A139_RS14100, WP_000582992.1, WP_000086716.1